Transport, extracellular in Inquilinus limosus DSM 16000
Subsystem of EMBL GEMs Inquilinus limosus DSM 16000, a genome-scale metabolic model of Inquilinus limosus DSM 16000. It holds 31 reactions and 18 genes.
The model file names no subsystems; reactions are grouped by the subsystem or pathway that their identifiers have in BiGG, VMH, KEGG or MetaCyc, so a group may be only a fragment of its pathway.

- Acetaldehyde [extracellular space] ⇌ Acetaldehyde [cytosol]. Acetaldehyde reversible transport, spontaneous (no gene).
- N-Acetylneuraminate [extracellular space] + H+ [extracellular space] → N-Acetylneuraminate [cytosol] + H+ [cytosol]. N-acetylneuraminate proton symport, encoded by WP_026871564.1.
- 2-Oxoglutarate [extracellular space] + H+ [extracellular space] ⇌ 2-Oxoglutarate [cytosol] + H+ [cytosol]. 2 oxoglutarate reversible transport via symport, encoded by WP_051248597.1.
- L-Alanine [extracellular space] + H+ [extracellular space] ⇌ L-Alanine [cytosol] + H+ [cytosol]. L alanine reversible transport via proton symport, encoded by WP_026870470.1.
- L-Arginine [extracellular space] ⇌ L-Arginine [cytosol]. ARGtiDF, encoded by WP_026872064.1.
- L-Aspartate [extracellular space] + 2 H+ [extracellular space] → L-Aspartate [cytosol] + 2 H+ [cytosol]. Aspartate transport via proton symport (2 H), encoded by WP_081688522.1.
- CO2 [extracellular space] ⇌ CO2 [cytosol]. CO2 transporter via diffusion, spontaneous (no gene).
- Ethanolamine [extracellular space] ⇌ Ethanolamine [cytosol]. Ethanolamine transport via diffusion  extracellular, no gene assigned.
- Fumarate [extracellular space] + 2 H+ [extracellular space] → Fumarate [cytosol] + 2 H+ [cytosol]. Fumarate transport via proton symport (2 H), encoded by WP_081688522.1.
- Glycine [extracellular space] + H+ [extracellular space] ⇌ Glycine [cytosol] + H+ [cytosol]. Glycine reversible transport via proton symport, encoded by WP_026870470.1 or WP_051248417.1.
- Guanine [extracellular space] + H+ [extracellular space] → Guanine [cytosol] + H+ [cytosol]. Guanine reversible transport via proton symport, encoded by WP_051249418.1.
- H2O [extracellular space] ⇌ H2O [cytosol]. H2O transport via diffusion, encoded by WP_026868620.1 (can also be spontaneous).
- Hydrogen sulfide [extracellular space] ⇌ Hydrogen sulfide [cytosol]. H2St, spontaneous (no gene).
- H+ [extracellular space] + Hypoxanthine [extracellular space] → H+ [cytosol] + Hypoxanthine [cytosol]. Hypoxanthine reversible transport via proton symport, encoded by WP_051249418.1.
- H+ [extracellular space] + L-Idonate [extracellular space] ⇌ H+ [cytosol] + L-Idonate [cytosol]. L-idonate transport via proton symport, reversible (EC 3.6.3), no gene assigned.
- H+ [extracellular space] + L-Lactate [extracellular space] ⇌ H+ [cytosol] + L-Lactate [cytosol]. L lactate reversible transport via proton symport, encoded by WP_026872459.1.
- L-Lysine [extracellular space] ⇌ L-Lysine [cytosol]. LYStiDF, encoded by WP_026872064.1.
- 2 H+ [extracellular space] + L-Malate [extracellular space] → 2 H+ [cytosol] + L-Malate [cytosol]. Malate transport via proton symport (2 H), encoded by WP_081688522.1.
- ATP [cytosol] + H2O [cytosol] + Maltotetraose [extracellular space] → ADP [cytosol] + H+ [cytosol] + Maltotetraose [cytosol] + Phosphate [cytosol]. Maltotetraose transport via ABC system (EC 3.6.3), encoded by WP_026870650.1 and WP_026873918.1 and WP_051248290.1.
- Sodium [cytosol] + H+ [extracellular space] → H+ [cytosol] + Sodium [extracellular space]. Sodium proton antiporter  HNA is 11, encoded by WP_026871105.1.
- Ammonium [extracellular space] ⇌ Ammonium [cytosol]. Ammonia reversible transport, spontaneous (no gene).
- Nitric oxide [extracellular space] ⇌ Nitric oxide [cytosol]. NO transport (diffusion), no gene assigned.
- O2 [extracellular space] ⇌ O2 [cytosol]. O2 transport  diffusion, spontaneous (no gene).
- Ornithine [extracellular space] ⇌ Ornithine [cytosol]. Ornithine transport via diffusion, encoded by WP_026872064.1.
- H+ [extracellular space] + Phosphate [extracellular space] ⇌ H+ [cytosol] + Phosphate [cytosol]. Phosphate reversible transport via symport, encoded by WP_026871470.1.
- H+ [extracellular space] + L-Proline [extracellular space] ⇌ H+ [cytosol] + L-Proline [cytosol]. L proline reversible transport via proton symport, encoded by WP_026869807.1 or WP_051248417.1 or WP_081689204.1.
- Pyridoxine [extracellular space] ⇌ Pyridoxine [cytosol]. Pyridoxine transport via diffusion, no gene assigned.
- H+ [extracellular space] + Pyruvate [extracellular space] ⇌ H+ [cytosol] + Pyruvate [cytosol]. Pyruvate transport in via proton symport, encoded by WP_026872459.1.
- 2 Sodium [extracellular space] + Sulfate [extracellular space] → 2 Sodium [cytosol] + Sulfate [cytosol]. SO4t4 2, encoded by WP_026869436.1.
- Spermidine [cytosol] + H+ [extracellular space] → H+ [cytosol] + Spermidine [extracellular space]. Spermidine transport out via proton antiport, encoded by WP_051247899.1.
- 2 H+ [extracellular space] + Succinate [extracellular space] → 2 H+ [cytosol] + Succinate [cytosol]. Succinate transport via proton symport (2 H), encoded by WP_081688522.1.

Genes: WP_026871564.1, WP_051248597.1, WP_026870470.1, WP_026872064.1, WP_081688522.1, WP_051248417.1, WP_051249418.1, WP_026868620.1, WP_026872459.1, WP_026870650.1, WP_026873918.1, WP_051248290.1, WP_026871105.1, WP_026871470.1, WP_026869807.1, WP_081689204.1, WP_026869436.1, WP_051247899.1